Transport, periplasmatic in Escherichia coli DEC1A (part 1 of 6)
Subsystem of AGORA2 Escherichia coli DEC1A, a genome-scale metabolic model of Escherichia coli DEC1A, version 2.01. It holds 1138 reactions.

reaction | equation | compartment | EC | gene rule | PMID
15DAPtex: 1,5-Diaminopentane diffusion extracellular to periplasm | 1,5-Diaminopentane [extracellular space] <-> 1,5-Diaminopentane [periplasm] | several | - | - | -
CADVtpp: Lysine/Cadaverine antiporter, periplasmatic | 1,5-Diaminopentane [cytosol] + H+ [periplasm] + L-lysine [periplasm] <-> 1,5-Diaminopentane [periplasm] + H+ [cytosol] + L-lysine [cytosol] | several | - | - | -
LYSt2rpp: L-lysine reversible transport via proton symport, periplasmatic | H+ [periplasm] + L-lysine [periplasm] <-> H+ [cytosol] + L-lysine [cytosol] | several | - | - | -
15DAPtpp: 1,5-Diaminopentane (cadaverine) export, periplasmatic | 1,5-Diaminopentane [cytosol] -> 1,5-Diaminopentane [periplasm] | several | - | - | -
1HIBUPGLU_Stex: 1-hydroxy S-ibuprofen-glucuronide diffusion extracellular to periplasm | 1-hydroxy S-ibuprofen-glucuronide [extracellular space] <-> 1-hydroxy S-ibuprofen-glucuronide [periplasm] | several | - | - | -
1HIBUPGLU_St2pp: Glucuronate transport in via proton symport (in),1-hydroxy S-ibuprofen-glucuronide, periplasmatic | 1-hydroxy S-ibuprofen-glucuronide [periplasm] + H+ [periplasm] -> 1-hydroxy S-ibuprofen-glucuronide [cytosol] + H+ [cytosol] | several | - | - | -
1HIBUP_Stepp: beta-glucuronidase reaction product export,1-hydroxy S-ibuprofen, periplasmatic | 1-hydroxy S-ibuprofen [cytosol] -> 1-hydroxy S-ibuprofen [periplasm] | several | - | - | -
1HIBUP_Stex: 1-hydroxy S-ibuprofen diffusion extracellular to periplasm | 1-hydroxy S-ibuprofen [extracellular space] <-> 1-hydroxy S-ibuprofen [periplasm] | several | - | - | -
1HMDGLUCtex: 1-OH-midazolam-glucuronide diffusion extracellular to periplasm | 1-OH-midazolam-glucuronide [extracellular space] <-> 1-OH-midazolam-glucuronide [periplasm] | several | - | - | -
1HMDGLUCt2pp: Glucuronate transport in via proton symport 1-OH-midazolam-glucuronide, periplasmatic | 1-OH-midazolam-glucuronide [periplasm] + H+ [periplasm] -> 1-OH-midazolam-glucuronide [cytosol] + H+ [cytosol] | several | - | - | -
1OHMDZtepp: beta-glucuronidase reaction product export 1-OH-midazolam, periplasmatic | 1-OH-midazolam [cytosol] -> 1-OH-midazolam [periplasm] | several | - | - | -
1OHMDZtex: 1-OH-midazolam diffusion extracellular to periplasm | 1-OH-midazolam [extracellular space] <-> 1-OH-midazolam [periplasm] | several | - | - | -
2DDGLCNtex: 2-Dehydro-3-deoxy-D-gluconate diffusion extracellular to periplasm | 2-Dehydro-3-deoxy-D-gluconate [extracellular space] <-> 2-Dehydro-3-deoxy-D-gluconate [periplasm] | several | - | - | -
DDGLCNt2rpp: 2-dehydro-3-deoxy-D-gluconate transport via proton symport, reversible, periplasmatic | 2-Dehydro-3-deoxy-D-gluconate [periplasm] + H+ [periplasm] <-> 2-Dehydro-3-deoxy-D-gluconate [cytosol] + H+ [cytosol] | several | - | - | -
2DMMQ8tex: 2-Demethylmenaquinone 8 diffusion extracellular to periplasm | 2-Demethylmenaquinone 8 [extracellular space] <-> 2-Demethylmenaquinone 8 [periplasm] | several | - | - | -
2DMMQ8abcpp: 2-Demethylmenaquinone 8 uptake via ABC transporter, periplasmatic | 2-Demethylmenaquinone 8 [periplasm] + ATP [cytosol] + H2O [cytosol] -> 2-Demethylmenaquinone 8 [cytosol] + ADP [cytosol] + H+ [cytosol] + phosphate [cytosol] | several | - | - | -
2HATVACIDGLUCtex: 2-hydroxy-atorvastatin-acyl-glucuronide diffusion extracellular to periplasm | 2-hydroxy-atorvastatin-acyl-glucuronide [extracellular space] <-> 2-hydroxy-atorvastatin-acyl-glucuronide [periplasm] | several | - | - | -
2HATVACIDGLUCt2pp: Glucuronate transport in via proton symport 2-hydroxy-atorvastatin-acyl-glucuronide, periplasmatic | 2-hydroxy-atorvastatin-acyl-glucuronide [periplasm] + H+ [periplasm] -> 2-hydroxy-atorvastatin-acyl-glucuronide [cytosol] + H+ [cytosol] | several | - | - | -
2HATVACIDtepp: beta-glucuronidase reaction product export 2-hydroxy-atorvastatin-acid / ortho-hydroxy-atorvastatin acid, periplasmatic | 2-hydroxy-atorvastatin-acid / ortho-hydroxy-atorvastatin acid [cytosol] -> 2-hydroxy-atorvastatin-acid / ortho-hydroxy-atorvastatin acid [periplasm] | several | - | - | -
2HATVACIDtex: 2-hydroxy-atorvastatin-acid / ortho-hydroxy-atorvastatin acid diffusion extracellular to periplasm | 2-hydroxy-atorvastatin-acid / ortho-hydroxy-atorvastatin acid [extracellular space] <-> 2-hydroxy-atorvastatin-acid / ortho-hydroxy-atorvastatin acid [periplasm] | several | - | - | -
2HATVLACGLUCtex: 2-hydroxy-atorvastatin-lactone-glucuronide diffusion extracellular to periplasm | 2-hydroxy-atorvastatin-lactone-glucuronide [extracellular space] <-> 2-hydroxy-atorvastatin-lactone-glucuronide [periplasm] | several | - | - | -
2HATVLACGLUCt2pp: Glucuronate transport in via proton symport 2-hydroxy-atorvastatin-lactone-glucuronide, periplasmatic | 2-hydroxy-atorvastatin-lactone-glucuronide [periplasm] + H+ [periplasm] -> 2-hydroxy-atorvastatin-lactone-glucuronide [cytosol] + H+ [cytosol] | several | - | - | -
2HATVLACtepp: beta-glucuronidase reaction product export 2-hydroxy-atorvastatin-lactone / ortho-hydroxy-atorvastatin lactone, periplasmatic | 2-hydroxy-atorvastatin-lactone / ortho-hydroxy-atorvastatin lactone [cytosol] -> 2-hydroxy-atorvastatin-lactone / ortho-hydroxy-atorvastatin lactone [periplasm] | several | - | - | -
2HATVLACtex: 2-hydroxy-atorvastatin-lactone / ortho-hydroxy-atorvastatin lactone diffusion extracellular to periplasm | 2-hydroxy-atorvastatin-lactone / ortho-hydroxy-atorvastatin lactone [extracellular space] <-> 2-hydroxy-atorvastatin-lactone / ortho-hydroxy-atorvastatin lactone [periplasm] | several | - | - | -
2HIBUPGLU_Stex: 2-hydroxy S-ibuprofen-glucuronide diffusion extracellular to periplasm | 2-hydroxy S-ibuprofen-glucuronide [extracellular space] <-> 2-hydroxy S-ibuprofen-glucuronide [periplasm] | several | - | - | -
2HIBUPGLU_St2pp: Glucuronate transport in via proton symport (in),2-hydroxy S-ibuprofen-glucuronide, periplasmatic | 2-hydroxy S-ibuprofen-glucuronide [periplasm] + H+ [periplasm] -> 2-hydroxy S-ibuprofen-glucuronide [cytosol] + H+ [cytosol] | several | - | - | -
2HIBUP_Stepp: beta-glucuronidase reaction product export,2-hydroxy-S-ibuprofen, periplasmatic | 2-hydroxy-S-ibuprofen [cytosol] -> 2-hydroxy-S-ibuprofen [periplasm] | several | - | - | -
2HIBUP_Stex: 2-hydroxy-S-ibuprofen diffusion extracellular to periplasm | 2-hydroxy-S-ibuprofen [extracellular space] <-> 2-hydroxy-S-ibuprofen [periplasm] | several | - | - | -
2HYOXPLACtex: 2-Hydroxyphenylacetate diffusion extracellular to periplasm | 2-Hydroxyphenylacetate [extracellular space] <-> 2-Hydroxyphenylacetate [periplasm] | several | - | - | -
2HYOXPLACt2rpp: 2-Hydroxyphenylacetate transport in via proton symport reversible, periplasmatic | 2-Hydroxyphenylacetate [periplasm] + H+ [periplasm] <-> 2-Hydroxyphenylacetate [cytosol] + H+ [cytosol] | several | - | - | -
2OBUTtex: 2-Oxobutanoate diffusion extracellular to periplasm | 2-Oxobutanoate [extracellular space] <-> 2-Oxobutanoate [periplasm] | several | - | - | -
2OBUTt2rpp: 2-Oxobutanoate transport via proton symport, reversible, periplasmatic | 2-Oxobutanoate [periplasm] + H+ [periplasm] <-> 2-Oxobutanoate [cytosol] + H+ [cytosol] | several | - | - | -
2OH_CBZ_GLCtex: 2-Hydroxy Carbamazepine Glucuronide diffusion extracellular to periplasm | 2-Hydroxy Carbamazepine Glucuronide [extracellular space] <-> 2-Hydroxy Carbamazepine Glucuronide [periplasm] | several | - | - | -
2OH_CBZ_GLCt2pp: Glucuronate transport in via proton symport 2-Hydroxy Carbamazepine Glucuronide, periplasmatic | 2-Hydroxy Carbamazepine Glucuronide [periplasm] + H+ [periplasm] -> 2-Hydroxy Carbamazepine Glucuronide [cytosol] + H+ [cytosol] | several | - | - | -
2OH_CBZtepp: beta-glucuronidase reaction product export 2-Hydroxycarbamazepine, periplasmatic | 2-Hydroxycarbamazepine [cytosol] -> 2-Hydroxycarbamazepine [periplasm] | several | - | - | -
2OH_CBZtex: 2-Hydroxycarbamazepine diffusion extracellular to periplasm | 2-Hydroxycarbamazepine [extracellular space] <-> 2-Hydroxycarbamazepine [periplasm] | several | - | - | -
2OH_MTZ_GLCtex: 2-Hydroxymetronidazole Glucuronide diffusion extracellular to periplasm | 2-Hydroxymetronidazole Glucuronide [extracellular space] <-> 2-Hydroxymetronidazole Glucuronide [periplasm] | several | - | - | -
2OH_MTZ_GLCt2pp: Glucuronate transport in via proton symport 2-Hydroxymetronidazole Glucuronide, periplasmatic | 2-Hydroxymetronidazole Glucuronide [periplasm] + H+ [periplasm] -> 2-Hydroxymetronidazole Glucuronide [cytosol] + H+ [cytosol] | several | - | - | -
2OH_MTZtepp: beta-glucuronidase reaction product export 2-Hydroxymetronidazole, periplasmatic | 2-Hydroxymetronidazole [cytosol] -> 2-Hydroxymetronidazole [periplasm] | several | - | - | -
2OH_MTZtex: 2-Hydroxymetronidazole diffusion extracellular to periplasm | 2-Hydroxymetronidazole [extracellular space] <-> 2-Hydroxymetronidazole [periplasm] | several | - | - | -
34DHPHEtex: L-dopa diffusion extracellular to periplasm | L-dopa [extracellular space] <-> L-dopa [periplasm] | several | - | - | -
DOPA34DHPHEtpp: L-Dopa/Dopamine antiport, periplasmatic | L-dopa [periplasm] + Dopamine [cytosol] <-> L-dopa [cytosol] + Dopamine [periplasm] | several | - | - | -
DOPAtex: Dopamine diffusion extracellular to periplasm | Dopamine [extracellular space] <-> Dopamine [periplasm] | several | - | - | -
3HIBUPGLU_Stex: 3-hydroxy S-ibuprofen-glucuronide diffusion extracellular to periplasm | 3-hydroxy S-ibuprofen-glucuronide [extracellular space] <-> 3-hydroxy S-ibuprofen-glucuronide [periplasm] | several | - | - | -
3HIBUPGLU_St2pp: Glucuronate transport in via proton symport (in),3-hydroxy S-ibuprofen-glucuronide, periplasmatic | 3-hydroxy S-ibuprofen-glucuronide [periplasm] + H+ [periplasm] -> 3-hydroxy S-ibuprofen-glucuronide [cytosol] + H+ [cytosol] | several | - | - | -
3HIBUP_Stepp: beta-glucuronidase reaction product export,3-hydroxy S-ibuprofen, periplasmatic | 3-hydroxy S-ibuprofen [cytosol] -> 3-hydroxy S-ibuprofen [periplasm] | several | - | - | -
3HIBUP_Stex: 3-hydroxy S-ibuprofen diffusion extracellular to periplasm | 3-hydroxy S-ibuprofen [extracellular space] <-> 3-hydroxy S-ibuprofen [periplasm] | several | - | - | -
3MEACMPtepp: beta-glucuronidase reaction product export 3-methoxy-acetaminophen, periplasmatic | 3-methoxy-acetaminophen [cytosol] -> 3-methoxy-acetaminophen [periplasm] | several | - | - | -
3MEACMPtex: 3-methoxy-acetaminophen diffusion extracellular to periplasm | 3-methoxy-acetaminophen [extracellular space] <-> 3-methoxy-acetaminophen [periplasm] | several | - | - | -
3OH_CBZ_GLCtex: 3-Hydroxy Carbamazepine Glucuronide diffusion extracellular to periplasm | 3-Hydroxy Carbamazepine Glucuronide [extracellular space] <-> 3-Hydroxy Carbamazepine Glucuronide [periplasm] | several | - | - | -
3OH_CBZ_GLCt2pp: Glucuronate transport in via proton symport 3-Hydroxy Carbamazepine Glucuronide, periplasmatic | 3-Hydroxy Carbamazepine Glucuronide [periplasm] + H+ [periplasm] -> 3-Hydroxy Carbamazepine Glucuronide [cytosol] + H+ [cytosol] | several | - | - | -
3OH_CBZtepp: beta-glucuronidase reaction product export 3-Hydroxycarbamazepine, periplasmatic | 3-Hydroxycarbamazepine [cytosol] -> 3-Hydroxycarbamazepine [periplasm] | several | - | - | -
3OH_CBZtex: 3-Hydroxycarbamazepine diffusion extracellular to periplasm | 3-Hydroxycarbamazepine [extracellular space] <-> 3-Hydroxycarbamazepine [periplasm] | several | - | - | -
3OH_DLOR_GLCtex: 3-Hydroxydesloratadine Glucuronide diffusion extracellular to periplasm | 3-Hydroxydesloratadine Glucuronide [extracellular space] <-> 3-Hydroxydesloratadine Glucuronide [periplasm] | several | - | - | -
3OH_DLOR_GLCt2pp: Glucuronate transport in via proton symport 3-Hydroxydesloratadine Glucuronide, periplasmatic | 3-Hydroxydesloratadine Glucuronide [periplasm] + H+ [periplasm] -> 3-Hydroxydesloratadine Glucuronide [cytosol] + H+ [cytosol] | several | - | - | -
3OH_DLORtepp: beta-glucuronidase reaction product export 3-Hydroxydesloratadine, periplasmatic | 3-Hydroxydesloratadine [cytosol] -> 3-Hydroxydesloratadine [periplasm] | several | - | - | -
3OH_DLORtex: 3-Hydroxydesloratadine diffusion extracellular to periplasm | 3-Hydroxydesloratadine [extracellular space] <-> 3-Hydroxydesloratadine [periplasm] | several | - | - | -
3OH_MDEA_GLCtex: 3-Hydroxy N-Desethylamiodarone Glucuronide (3-Hydroxy_MDEA_Glc) (M15) diffusion extracellular to periplasm | 3-Hydroxy N-Desethylamiodarone Glucuronide (3-Hydroxy_MDEA_Glc) (M15) [extracellular space] <-> 3-Hydroxy N-Desethylamiodarone Glucuronide (3-Hydroxy_MDEA_Glc) (M15) [periplasm] | several | - | - | -
3OH_MDEA_GLCt2pp: Glucuronate transport in via proton symport 3-Hydroxy N-Desethylamiodarone Glucuronide (3-Hydroxy_MDEA_Glc) (M15), periplasmatic | 3-Hydroxy N-Desethylamiodarone Glucuronide (3-Hydroxy_MDEA_Glc) (M15) [periplasm] + H+ [periplasm] -> 3-Hydroxy N-Desethylamiodarone Glucuronide (3-Hydroxy_MDEA_Glc) (M15) [cytosol] + H+ [cytosol] | several | - | - | -
3OH_MDEAtepp: beta-glucuronidase reaction product export 3-Hydroxy N-Desethylamiodarone (3-Hydroxy_MDEA) (M8), periplasmatic | 3-Hydroxy N-Desethylamiodarone (3-Hydroxy_MDEA) (M8) [cytosol] -> 3-Hydroxy N-Desethylamiodarone (3-Hydroxy_MDEA) (M8) [periplasm] | several | - | - | -
3OH_MDEAtex: 3-Hydroxy N-Desethylamiodarone (3-Hydroxy_MDEA) (M8) diffusion extracellular to periplasm | 3-Hydroxy N-Desethylamiodarone (3-Hydroxy_MDEA) (M8) [extracellular space] <-> 3-Hydroxy N-Desethylamiodarone (3-Hydroxy_MDEA) (M8) [periplasm] | several | - | - | -
3OH_MXN_GLCtex: 3-Hydroxymorphinan O-Glucuronide diffusion extracellular to periplasm | 3-Hydroxymorphinan O-Glucuronide [extracellular space] <-> 3-Hydroxymorphinan O-Glucuronide [periplasm] | several | - | - | -
3OH_MXN_GLCt2pp: Glucuronate transport in via proton symport 3-Hydroxymorphinan O-Glucuronide, periplasmatic | 3-Hydroxymorphinan O-Glucuronide [periplasm] + H+ [periplasm] -> 3-Hydroxymorphinan O-Glucuronide [cytosol] + H+ [cytosol] | several | - | - | -
3OH_MXNtepp: beta-glucuronidase reaction product export 3-Hydroxymorphinan, periplasmatic | 3-Hydroxymorphinan [cytosol] -> 3-Hydroxymorphinan [periplasm] | several | - | - | -
3OH_MXNtex: 3-Hydroxymorphinan diffusion extracellular to periplasm | 3-Hydroxymorphinan [extracellular space] <-> 3-Hydroxymorphinan [periplasm] | several | - | - | -
4ABUTtex: 4-Aminobutanoate diffusion extracellular to periplasm | 4-Aminobutanoate [extracellular space] <-> 4-Aminobutanoate [periplasm] | several | - | - | -
ABUTt2pp: 4-aminobutyrate reversible transport in via proton symport, irreversible, periplasmatic | 4-Aminobutanoate [periplasm] + H+ [periplasm] -> 4-Aminobutanoate [cytosol] + H+ [cytosol] | several | - | - | -
GLUABUTt7pp: 4-aminobutyrate/glutamate antiport, periplasmatic | 4-Aminobutanoate [cytosol] + L-glutamate [periplasm] <-> 4-Aminobutanoate [periplasm] + L-glutamate [cytosol] | several | - | - | -
4ABZtex: 4-Aminobenzoate diffusion extracellular to periplasm | 4-Aminobenzoate [extracellular space] <-> 4-Aminobenzoate [periplasm] | several | - | - | -
4ABZt2pp: 4-aminobenzoic acid transport via proton symport, periplasmatic | 4-Aminobenzoate [periplasm] + H+ [periplasm] -> 4-Aminobenzoate [cytosol] + H+ [cytosol] | several | - | - | -
4DH_TPNO_1GLCtex: 4-Dehydroxytempol 1-O-Glucuronide diffusion extracellular to periplasm | 4-Dehydroxytempol 1-O-Glucuronide [extracellular space] <-> 4-Dehydroxytempol 1-O-Glucuronide [periplasm] | several | - | - | -
4DH_TPNO_1GLCt2pp: Glucuronate transport in via proton symport 4-Dehydroxytempol 1-O-Glucuronide, periplasmatic | 4-Dehydroxytempol 1-O-Glucuronide [periplasm] + H+ [periplasm] -> 4-Dehydroxytempol 1-O-Glucuronide [cytosol] + H+ [cytosol] | several | - | - | -
4DH_TPNOtepp: beta-glucuronidase reaction product export 4-Dehydroxytempol, periplasmatic | 4-Dehydroxytempol [cytosol] -> 4-Dehydroxytempol [periplasm] | several | - | - | -
4DH_TPNOtex: 4-Dehydroxytempol diffusion extracellular to periplasm | 4-Dehydroxytempol [extracellular space] <-> 4-Dehydroxytempol [periplasm] | several | - | - | -
4HMDGLUCtex: 4-OH-midazolam-glucuronide diffusion extracellular to periplasm | 4-OH-midazolam-glucuronide [extracellular space] <-> 4-OH-midazolam-glucuronide [periplasm] | several | - | - | -
4HMDGLUCt2pp: Glucuronate transport in via proton symport 4-OH-midazolam-glucuronide, periplasmatic | 4-OH-midazolam-glucuronide [periplasm] + H+ [periplasm] -> 4-OH-midazolam-glucuronide [cytosol] + H+ [cytosol] | several | - | - | -
4OHMDZtepp: beta-glucuronidase reaction product export 4-OH-midazolam, periplasmatic | 4-OH-midazolam [cytosol] -> 4-OH-midazolam [periplasm] | several | - | - | -
4OHMDZtex: 4-OH-midazolam diffusion extracellular to periplasm | 4-OH-midazolam [extracellular space] <-> 4-OH-midazolam [periplasm] | several | - | - | -
4OH_DCF_GLCtex: 4-Hydroxydiclofenac Glucuronide diffusion extracellular to periplasm | 4-Hydroxydiclofenac Glucuronide [extracellular space] <-> 4-Hydroxydiclofenac Glucuronide [periplasm] | several | - | - | -
4OH_DCF_GLCt2pp: Glucuronate transport in via proton symport 4-Hydroxydiclofenac Glucuronide, periplasmatic | 4-Hydroxydiclofenac Glucuronide [periplasm] + H+ [periplasm] -> 4-Hydroxydiclofenac Glucuronide [cytosol] + H+ [cytosol] | several | - | - | -
4OH_DCFtepp: beta-glucuronidase reaction product export 4-Hydroxydiclofenac, periplasmatic | 4-Hydroxydiclofenac [cytosol] -> 4-Hydroxydiclofenac [periplasm] | several | - | - | -
4OH_DCFtex: 4-Hydroxydiclofenac diffusion extracellular to periplasm | 4-Hydroxydiclofenac [extracellular space] <-> 4-Hydroxydiclofenac [periplasm] | several | - | - | -
4OH_KP_GLCtex: 4-Hydroxybenzyl Ketoprofen Glucuronide diffusion extracellular to periplasm | 4-Hydroxybenzyl Ketoprofen Glucuronide [extracellular space] <-> 4-Hydroxybenzyl Ketoprofen Glucuronide [periplasm] | several | - | - | -
4OH_KP_GLCt2pp: Glucuronate transport in via proton symport 4-Hydroxybenzyl Ketoprofen Glucuronide, periplasmatic | 4-Hydroxybenzyl Ketoprofen Glucuronide [periplasm] + H+ [periplasm] -> 4-Hydroxybenzyl Ketoprofen Glucuronide [cytosol] + H+ [cytosol] | several | - | - | -
4OH_KPtepp: beta-glucuronidase reaction product export 4-Hydroxybenzyl Ketoprofen, periplasmatic | 4-Hydroxybenzyl Ketoprofen [cytosol] -> 4-Hydroxybenzyl Ketoprofen [periplasm] | several | - | - | -
4OH_KPtex: 4-Hydroxybenzyl Ketoprofen diffusion extracellular to periplasm | 4-Hydroxybenzyl Ketoprofen [extracellular space] <-> 4-Hydroxybenzyl Ketoprofen [periplasm] | several | - | - | -
4OH_LEVOLE_GLCtex: 4-Hydroxy Levamisole Glucuronide diffusion extracellular to periplasm | 4-Hydroxy Levamisole Glucuronide [extracellular space] <-> 4-Hydroxy Levamisole Glucuronide [periplasm] | several | - | - | -
4OH_LEVOLE_GLCt2pp: Glucuronate transport in via proton symport 4-Hydroxy Levamisole Glucuronide, periplasmatic | 4-Hydroxy Levamisole Glucuronide [periplasm] + H+ [periplasm] -> 4-Hydroxy Levamisole Glucuronide [cytosol] + H+ [cytosol] | several | - | - | -
4OH_LEVOLEtepp: beta-glucuronidase reaction product export 4-Hydroxy Levamisole (M1), periplasmatic | 4-Hydroxy Levamisole (M1) [cytosol] -> 4-Hydroxy Levamisole (M1) [periplasm] | several | - | - | -
4OH_LEVOLEtex: 4-Hydroxy Levamisole (M1) diffusion extracellular to periplasm | 4-Hydroxy Levamisole (M1) [extracellular space] <-> 4-Hydroxy Levamisole (M1) [periplasm] | several | - | - | -
4OH_METH_GLCtex: 4-Hydroxymethamphetamine Glucuronide diffusion extracellular to periplasm | 4-Hydroxymethamphetamine Glucuronide [extracellular space] <-> 4-Hydroxymethamphetamine Glucuronide [periplasm] | several | - | - | -
4OH_METH_GLCt2pp: Glucuronate transport in via proton symport 4-Hydroxymethamphetamine Glucuronide, periplasmatic | 4-Hydroxymethamphetamine Glucuronide [periplasm] + H+ [periplasm] -> 4-Hydroxymethamphetamine Glucuronide [cytosol] + H+ [cytosol] | several | - | - | -
4OH_METHtepp: beta-glucuronidase reaction product export 4-Hydroxymethamphetamine, periplasmatic | 4-Hydroxymethamphetamine [cytosol] -> 4-Hydroxymethamphetamine [periplasm] | several | - | - | -
4OH_METHtex: 4-Hydroxymethamphetamine diffusion extracellular to periplasm | 4-Hydroxymethamphetamine [extracellular space] <-> 4-Hydroxymethamphetamine [periplasm] | several | - | - | -
4OH_PROPL_GLCtex: 4-Hydroxypropranolol Glucuronide diffusion extracellular to periplasm | 4-Hydroxypropranolol Glucuronide [extracellular space] <-> 4-Hydroxypropranolol Glucuronide [periplasm] | several | - | - | -
4OH_PROPL_GLCt2pp: Glucuronate transport in via proton symport 4-Hydroxypropranolol Glucuronide, periplasmatic | 4-Hydroxypropranolol Glucuronide [periplasm] + H+ [periplasm] -> 4-Hydroxypropranolol Glucuronide [cytosol] + H+ [cytosol] | several | - | - | -
4OH_PROPLtepp: beta-glucuronidase reaction product export 4-Hydroxypropanolol, periplasmatic | 4-Hydroxypropanolol [cytosol] -> 4-Hydroxypropanolol [periplasm] | several | - | - | -
4OH_PROPLtex: 4-Hydroxypropanolol diffusion extracellular to periplasm | 4-Hydroxypropanolol [extracellular space] <-> 4-Hydroxypropanolol [periplasm] | several | - | - | -
4OH_TRZ_GLCtex: 4-Hydroxy Triazolam Glucuronide diffusion extracellular to periplasm | 4-Hydroxy Triazolam Glucuronide [extracellular space] <-> 4-Hydroxy Triazolam Glucuronide [periplasm] | several | - | - | -
4OH_TRZ_GLCt2pp: Glucuronate transport in via proton symport 4-Hydroxy Triazolam Glucuronide, periplasmatic | 4-Hydroxy Triazolam Glucuronide [periplasm] + H+ [periplasm] -> 4-Hydroxy Triazolam Glucuronide [cytosol] + H+ [cytosol] | several | - | - | -
4OH_TRZtepp: beta-glucuronidase reaction product export 4-Hydroxytriazolam, periplasmatic | 4-Hydroxytriazolam [cytosol] -> 4-Hydroxytriazolam [periplasm] | several | - | - | -
4OH_TRZtex: 4-Hydroxytriazolam diffusion extracellular to periplasm | 4-Hydroxytriazolam [extracellular space] <-> 4-Hydroxytriazolam [periplasm] | several | - | - | -
4OH_VCZ_GLCtex: 4-Hydroxyvoriconazole Glucuronide diffusion extracellular to periplasm | 4-Hydroxyvoriconazole Glucuronide [extracellular space] <-> 4-Hydroxyvoriconazole Glucuronide [periplasm] | several | - | - | -
4OH_VCZ_GLCt2pp: Glucuronate transport in via proton symport 4-Hydroxyvoriconazole Glucuronide, periplasmatic | 4-Hydroxyvoriconazole Glucuronide [periplasm] + H+ [periplasm] -> 4-Hydroxyvoriconazole Glucuronide [cytosol] + H+ [cytosol] | several | - | - | -
4OH_VCZtepp: beta-glucuronidase reaction product export 4-Hydroxyvoriconazole, periplasmatic | 4-Hydroxyvoriconazole [cytosol] -> 4-Hydroxyvoriconazole [periplasm] | several | - | - | -
4OH_VCZtex: 4-Hydroxyvoriconazole diffusion extracellular to periplasm | 4-Hydroxyvoriconazole [extracellular space] <-> 4-Hydroxyvoriconazole [periplasm] | several | - | - | -
5ASAtex: 5-aminosalicylic acid (Mesalamine) diffusion extracellular to periplasm | 5-Aminosalicylic Acid (Mesalamine) [extracellular space] <-> 5-Aminosalicylic Acid (Mesalamine) [periplasm] | several | - | - | -
5ASAppp: 5-aminosalicylic acid permease, periplasmatic | 5-Aminosalicylic Acid (Mesalamine) [periplasm] <-> 5-Aminosalicylic Acid (Mesalamine) [cytosol] | several | - | - | -
5FURAtex: 5-Fluorouracil diffusion extracellular to periplasm | 5-Fluorouracil [extracellular space] <-> 5-Fluorouracil [periplasm] | several | - | - | -
5FURAtpp: 5-Fluorouracil transport via Faciliated Diffusion, periplasmatic | 5-Fluorouracil [periplasm] <-> 5-Fluorouracil [cytosol] | several | - | - | -
5MTHFtex: 5-Methyltetrahydrofolate diffusion extracellular to periplasm | 5-Methyltetrahydrofolate [extracellular space] <-> 5-Methyltetrahydrofolate [periplasm] | several | - | - | -
5OHFVSGLUtex: 5-hydroxy-fluvastatin-glucuronide diffusion extracellular to periplasm | 5-hydroxy-fluvastatin-glucuronide [extracellular space] <-> 5-hydroxy-fluvastatin-glucuronide [periplasm] | several | - | - | -
5OHFVSGLUt2pp: Glucuronate transport in via proton symport 5-hydroxy-fluvastatin-glucuronide, periplasmatic | 5-hydroxy-fluvastatin-glucuronide [periplasm] + H+ [periplasm] -> 5-hydroxy-fluvastatin-glucuronide [cytosol] + H+ [cytosol] | several | - | - | -
5OHFVStepp: beta-glucuronidase reaction product export 5-hydroxy-fluvastatin, periplasmatic | 5-hydroxy-fluvastatin [cytosol] -> 5-hydroxy-fluvastatin [periplasm] | several | - | - | -
5OHFVStex: 5-hydroxy-fluvastatin diffusion extracellular to periplasm | 5-hydroxy-fluvastatin [extracellular space] <-> 5-hydroxy-fluvastatin [periplasm] | several | - | - | -
5OH_SULFP_GLCtex: 5-Hydroxy-Sulfapyridine-O-Glucuronide diffusion extracellular to periplasm | 5-Hydroxy-Sulfapyridine-O-Glucuronide [extracellular space] <-> 5-Hydroxy-Sulfapyridine-O-Glucuronide [periplasm] | several | - | - | -
5OH_SULFP_GLCt2pp: Glucuronate transport in via proton symport 5-Hydroxy-Sulfapyridine-O-Glucuronide, periplasmatic | 5-Hydroxy-Sulfapyridine-O-Glucuronide [periplasm] + H+ [periplasm] -> 5-Hydroxy-Sulfapyridine-O-Glucuronide [cytosol] + H+ [cytosol] | several | - | - | -
5OH_SULFPtepp: beta-glucuronidase reaction product export 5-Hydroxy-Sulfapyridine, periplasmatic | 5-Hydroxy-Sulfapyridine [cytosol] -> 5-Hydroxy-Sulfapyridine [periplasm] | several | - | - | -
5OH_SULFPtex: 5-Hydroxy-Sulfapyridine diffusion extracellular to periplasm | 5-Hydroxy-Sulfapyridine [extracellular space] <-> 5-Hydroxy-Sulfapyridine [periplasm] | several | - | - | -
6BHGLZGLCtex: 6-beta-OH-gliclazide-glucuronide diffusion extracellular to periplasm | 6-beta-OH-gliclazide-glucuronide [extracellular space] <-> 6-beta-OH-gliclazide-glucuronide [periplasm] | several | - | - | -
6BHGLZGLCt2pp: Glucuronate transport in via proton symport 6-beta-OH-gliclazide-glucuronide, periplasmatic | 6-beta-OH-gliclazide-glucuronide [periplasm] + H+ [periplasm] -> 6-beta-OH-gliclazide-glucuronide [cytosol] + H+ [cytosol] | several | - | - | -
6BHGLZtepp: beta-glucuronidase reaction product export 6-beta-OH-gliclazide, periplasmatic | 6-beta-OH-gliclazide [cytosol] -> 6-beta-OH-gliclazide [periplasm] | several | - | - | -
6BHGLZtex: 6-beta-OH-gliclazide diffusion extracellular to periplasm | 6-beta-OH-gliclazide [extracellular space] <-> 6-beta-OH-gliclazide [periplasm] | several | - | - | -
6OHFVSGLUtex: 6-hydroxy-fluvastatin-glucuronide diffusion extracellular to periplasm | 6-hydroxy-fluvastatin-glucuronide [extracellular space] <-> 6-hydroxy-fluvastatin-glucuronide [periplasm] | several | - | - | -
6OHFVSGLUt2pp: Glucuronate transport in via proton symport 6-hydroxy-fluvastatin-glucuronide, periplasmatic | 6-hydroxy-fluvastatin-glucuronide [periplasm] + H+ [periplasm] -> 6-hydroxy-fluvastatin-glucuronide [cytosol] + H+ [cytosol] | several | - | - | -
6OHFVStepp: beta-glucuronidase reaction product export 6-hydroxy-fluvastatin, periplasmatic | 6-hydroxy-fluvastatin [cytosol] -> 6-hydroxy-fluvastatin [periplasm] | several | - | - | -
6OHFVStex: 6-hydroxy-fluvastatin diffusion extracellular to periplasm | 6-hydroxy-fluvastatin [extracellular space] <-> 6-hydroxy-fluvastatin [periplasm] | several | - | - | -
7BHGLZGLCtex: 7-beta-OH-gliclazide-glucuronide diffusion extracellular to periplasm | 7-beta-OH-gliclazide-glucuronide [extracellular space] <-> 7-beta-OH-gliclazide-glucuronide [periplasm] | several | - | - | -
7BHGLZGLCt2pp: Glucuronate transport in via proton symport (in),7-beta-OH-gliclazide-glucuronide, periplasmatic | 7-beta-OH-gliclazide-glucuronide [periplasm] + H+ [periplasm] -> 7-beta-OH-gliclazide-glucuronide [cytosol] + H+ [cytosol] | several | - | - | -
7BHGLZtepp: beta-glucuronidase reaction product export,7-beta-OH-gliclazide, periplasmatic | 7-beta-OH-gliclazide [cytosol] -> 7-beta-OH-gliclazide [periplasm] | several | - | - | -
7BHGLZtex: 7-beta-OH-gliclazide diffusion extracellular to periplasm | 7-beta-OH-gliclazide [extracellular space] <-> 7-beta-OH-gliclazide [periplasm] | several | - | - | -
7DHCDCHOLtex: 7-Dehydrochenodeoxycholate diffusion extracellular to periplasm | 7-Dehydrochenodeoxycholate [extracellular space] <-> 7-Dehydrochenodeoxycholate [periplasm] | several | - | - | -
7OCHOLATEtex: 3alpha,12alpha-Dihydroxy-7-oxo-5beta-cholanate diffusion extracellular to periplasm | 3alpha,12alpha-Dihydroxy-7-oxo-5beta-cholanate [extracellular space] <-> 3alpha,12alpha-Dihydroxy-7-oxo-5beta-cholanate [periplasm] | several | - | - | -
BIACt4pp: Bile acid transport, 7-Dehydrocholate, periplasmatic | 3alpha,12alpha-Dihydroxy-7-oxo-5beta-cholanate [periplasm] + H+ [periplasm] <-> 3alpha,12alpha-Dihydroxy-7-oxo-5beta-cholanate [cytosol] + H+ [cytosol] | several | - | - | -
7OH_EFV_GLCtex: 7-hydroxy-Efavirenz Glucuronide diffusion extracellular to periplasm | 7-hydroxy-Efavirenz Glucuronide [extracellular space] <-> 7-hydroxy-Efavirenz Glucuronide [periplasm] | several | - | - | -
7OH_EFV_GLCt2pp: Glucuronate transport in via proton symport 7-hydroxy-Efavirenz Glucuronide, periplasmatic | 7-hydroxy-Efavirenz Glucuronide [periplasm] + H+ [periplasm] -> 7-hydroxy-Efavirenz Glucuronide [cytosol] + H+ [cytosol] | several | - | - | -
7OH_EFVtepp: beta-glucuronidase reaction product export 7-hydroxy-Efavirenz, periplasmatic | 7-hydroxy-Efavirenz [cytosol] -> 7-hydroxy-Efavirenz [periplasm] | several | - | - | -
7OH_EFVtex: 7-hydroxy-Efavirenz diffusion extracellular to periplasm | 7-hydroxy-Efavirenz [extracellular space] <-> 7-hydroxy-Efavirenz [periplasm] | several | - | - | -
814DIOH_EFV_GLCtex: 8,14-Dihydroxyefavirenz Glucuronide diffusion extracellular to periplasm | 8,14-Dihydroxyefavirenz Glucuronide [extracellular space] <-> 8,14-Dihydroxyefavirenz Glucuronide [periplasm] | several | - | - | -
814DIOH_EFV_GLCt2pp: Glucuronate transport in via proton symport 8 14-Dihydroxyefavirenz Glucuronide, periplasmatic | 8,14-Dihydroxyefavirenz Glucuronide [periplasm] + H+ [periplasm] -> 8,14-Dihydroxyefavirenz Glucuronide [cytosol] + H+ [cytosol] | several | - | - | -
814DIOH_EFVtepp: beta-glucuronidase reaction product export 8 14-Dihydroxyefavirenz, periplasmatic | 8,14-Dihydroxyefavirenz [cytosol] -> 8,14-Dihydroxyefavirenz [periplasm] | several | - | - | -
814DIOH_EFVtex: 8,14-Dihydroxyefavirenz diffusion extracellular to periplasm | 8,14-Dihydroxyefavirenz [extracellular space] <-> 8,14-Dihydroxyefavirenz [periplasm] | several | - | - | -
8OH_EFV_GLCtex: 8-hydroxy-Efavirenz Glucuronide diffusion extracellular to periplasm | 8-hydroxy-Efavirenz Glucuronide [extracellular space] <-> 8-hydroxy-Efavirenz Glucuronide [periplasm] | several | - | - | -
8OH_EFV_GLCt2pp: Glucuronate transport in via proton symport 8-hydroxy-Efavirenz Glucuronide, periplasmatic | 8-hydroxy-Efavirenz Glucuronide [periplasm] + H+ [periplasm] -> 8-hydroxy-Efavirenz Glucuronide [cytosol] + H+ [cytosol] | several | - | - | -
8OH_EFVtepp: beta-glucuronidase reaction product export 8-hydroxy-Efavirenz, periplasmatic | 8-hydroxy-Efavirenz [cytosol] -> 8-hydroxy-Efavirenz [periplasm] | several | - | - | -
8OH_EFVtex: 8-hydroxy-Efavirenz diffusion extracellular to periplasm | 8-hydroxy-Efavirenz [extracellular space] <-> 8-hydroxy-Efavirenz [periplasm] | several | - | - | -
AC5ASAppp: N-Acetyl-5-Aminosalicylic Acid permease, periplasmatic | N-Acetyl-5-Aminosalicylic Acid [cytosol] <-> N-Acetyl-5-Aminosalicylic Acid [periplasm] | several | - | - | -
AC5ASAtex: N-Acetyl-5-Aminosalicylic Acid diffusion extracellular to periplasm | N-Acetyl-5-Aminosalicylic Acid [extracellular space] <-> N-Acetyl-5-Aminosalicylic Acid [periplasm] | several | - | - | -
ACACtex: acetoacetate diffusion extracellular to periplasm | Acetoacetate [extracellular space] <-> Acetoacetate [periplasm] | several | - | - | -
ACACt2pp: Acetoacetate Transport via Proton Symport, periplasmatic | Acetoacetate [periplasm] + H+ [periplasm] <-> Acetoacetate [cytosol] + H+ [cytosol] | several | - | - | -
ACALDtex: acetaldehyde diffusion extracellular to periplasm | Acetaldehyde [extracellular space] <-> Acetaldehyde [periplasm] | several | - | - | -
ACALDtpp: Acetaldehyde Reversible Transport, periplasmatic | Acetaldehyde [periplasm] <-> Acetaldehyde [cytosol] | several | - | - | -
ACGAMtex: N-acetyl-D-glucosamine diffusion extracellular to periplasm | N-acetyl-D-glucosamine [extracellular space] <-> N-acetyl-D-glucosamine [periplasm] | several | - | - | -
ACGAptspp: N-Acetyl-D-glucosamine transport via PEP:Pyr PTS, periplasmatic | N-acetyl-D-glucosamine [periplasm] + Phosphoenolpyruvate [cytosol] -> N-acetyl-D-glucosamine 6-phosphate(2-) [cytosol] + Pyruvate [cytosol] | several | - | - | -
ACISNZDppp: N-Acetylisoniazid permease, periplasmatic | N-Acetylisoniazid [cytosol] <-> N-Acetylisoniazid [periplasm] | several | - | - | -
ACISNZDtex: N-Acetylisoniazid diffusion extracellular to periplasm | N-Acetylisoniazid [extracellular space] <-> N-Acetylisoniazid [periplasm] | several | - | - | -
ACMPGLUtex: Acetaminophen glucuronide diffusion extracellular to periplasm | Acetaminophen glucuronide [extracellular space] <-> Acetaminophen glucuronide [periplasm] | several | - | - | -
ACMPGLUt2pp: Glucuronate transport in via proton symport Acetaminophen glucuronide, periplasmatic | Acetaminophen glucuronide [periplasm] + H+ [periplasm] -> Acetaminophen glucuronide [cytosol] + H+ [cytosol] | several | - | - | -
ACMP_GLCtex: Acetaminophen Glucuronide diffusion extracellular to periplasm | Acetaminophen Glucuronide [extracellular space] <-> Acetaminophen Glucuronide [periplasm] | several | - | - | -
ACMP_GLCt2pp: Glucuronate transport in via proton symport Acetaminophen Glucuronide, periplasmatic | Acetaminophen Glucuronide [periplasm] + H+ [periplasm] -> Acetaminophen Glucuronide [cytosol] + H+ [cytosol] | several | - | - | -
ACMPtepp: beta-glucuronidase reaction product export Acetaminophen, periplasmatic | acetaminophen/ paracetamol [cytosol] -> acetaminophen/ paracetamol [periplasm] | several | - | - | -
ACMPtex: acetaminophen/ paracetamol diffusion extracellular to periplasm | acetaminophen/ paracetamol [extracellular space] <-> acetaminophen/ paracetamol [periplasm] | several | - | - | -
AC_AMN_B_GLY_GLCtex: Acetyl 4-Aminobenzoylglycine Glucuronide diffusion extracellular to periplasm | Acetyl 4-Aminobenzoylglycine Glucuronide [extracellular space] <-> Acetyl 4-Aminobenzoylglycine Glucuronide [periplasm] | several | - | - | -
AC_AMN_B_GLY_GLCt2pp: Glucuronate transport in via proton symport Acetyl 4-Aminobenzoylglycine Glucuronide, periplasmatic | Acetyl 4-Aminobenzoylglycine Glucuronide [periplasm] + H+ [periplasm] -> Acetyl 4-Aminobenzoylglycine Glucuronide [cytosol] + H+ [cytosol] | several | - | - | -
AC_AMN_B_GLYtepp: beta-glucuronidase reaction product export Acetyl 4-Aminobenzoylglycine, periplasmatic | Acetyl 4-Aminobenzoylglycine [cytosol] -> Acetyl 4-Aminobenzoylglycine [periplasm] | several | - | - | -
AC_AMN_B_GLYtex: Acetyl 4-Aminobenzoylglycine diffusion extracellular to periplasm | Acetyl 4-Aminobenzoylglycine [extracellular space] <-> Acetyl 4-Aminobenzoylglycine [periplasm] | several | - | - | -
ACtex: acetate diffusion extracellular to periplasm | Acetate [extracellular space] <-> Acetate [periplasm] | several | - | - | -
ACtrpp: acetate transporter, periplasmatic | Acetate [periplasm] <-> Acetate [cytosol] | several | - | - | -
ADNtex: Adenosine diffusion extracellular to periplasm | Adenosine [extracellular space] <-> Adenosine [periplasm] | several | - | - | -
ADNCNT3tcpp: Adenosine Transport Cnt3, periplasmatic | Adenosine [periplasm] + H+ [periplasm] <-> Adenosine [cytosol] + H+ [cytosol] | several | - | - | -
ADOCBLtex: Adenosylcobalamin diffusion extracellular to periplasm | Adenosylcobalamin [extracellular space] <-> Adenosylcobalamin [periplasm] | several | - | - | -
ADOCBLabcpp: Adenosylcobalamin transport via ABC system, periplasmatic | Adenosylcobalamin [periplasm] + ATP [cytosol] + H2O [cytosol] -> Adenosylcobalamin [cytosol] + ADP [cytosol] + H+ [cytosol] + phosphate [cytosol] | several | - | - | -
CBLTDepp: Release of B12 by SIMPle Diffusion, periplasmatic | Adenosylcobalamin [cytosol] -> Adenosylcobalamin [periplasm] | several | - | - | -
AKGtex: 2-Oxoglutarate diffusion extracellular to periplasm | 2-Oxoglutarate [extracellular space] <-> 2-Oxoglutarate [periplasm] | several | - | - | -
AKGt2rpp: 2-oxoglutarate reversible transport via symport, periplasmatic | 2-Oxoglutarate [periplasm] + H+ [periplasm] <-> 2-Oxoglutarate [cytosol] + H+ [cytosol] | several | - | - | -
ALAASPtex: L-alanyl-L-aspartate diffusion extracellular to periplasm | L-alanyl-L-aspartate [extracellular space] <-> L-alanyl-L-aspartate [periplasm] | several | - | - | -